Pathway: Bacterial invasion of epithelial cells - Listeria monocytogenes SLCC2372 (serotype 1/2c)
KEGG pathway lmx05100
Organism: Listeria monocytogenes SLCC2372 (serotype 1/2c) (Prokaryotes > Bacteria > Bacilli > Listeria)
Derived from the reference map by orthology, which does not show that the pathway is active here.
Class: Human Diseases > Infectious disease: bacterial

Genes:
- inlA (LMOSLCC2372_0437): internalin A (LPXTG motif) [K13730]
- inlB (LMOSLCC2372_0438): internalin B [K13731]
- ami (LMOSLCC2372_2622): N-acetylmuramoyl-L-alanine amidase, family 2/autolysin (GW motif) [K13731]
